One subsystem of 1432_or_mb1_mdr_rdr_dp_mb2_lib_bz_fix (JorgeAEP/JorgeEspejel_MasterThesis), a genome-scale metabolic model of an organism or community that the file does not name: 25 reactions and 26 genes.
The model file names no subsystems; reactions are grouped by the subsystem or pathway that their identifiers have in BiGG, VMH, KEGG or MetaCyc, so a group may be only a fragment of its pathway.

- Acetyl-CoA + L-Homoserine → O Acetyl L homoserine + Coenzyme A in the cytosol. Homoserine O trans acetylase (EC 2.3.1.31), encoded by KOCFGI_00739 or KOCFGI_00912 or KOCFGI_03038.
- O Acetyl L homoserine + Methanethiol → Acetate + H+ + L-Methionine in the cytosol. O acetylhomoserine  thiol  lyase (EC 2.5.1.49), encoded by KOCFGI_05293.
- O Acetyl L homoserine + L-Cysteine ⇌ Acetate + L-Cystathionine + H+ in the cytosol. Metb1 (rev) (EC 2.5.1.48), encoded by KOCFGI_04430.
- L-Cystathionine + H2O → L-Homocysteine + Ammonium + Pyruvate in the cytosol. Cystathionine b-lyase (EC 4.4.1.8), encoded by KOCFGI_01390.
- S-Adenosyl-L-homocysteine + H2O ⇌ Adenosine + L-Homocysteine in the cytosol. Adenosylhomocysteinase (EC 3.3.1.1), encoded by KOCFGI_03236 or KOCFGI_04640.
- S-Adenosyl-L-methionine + L-Homocysteine → S-Adenosyl-L-homocysteine + H+ + L-Methionine in the cytosol. Homocysteine S-methyltransferase (EC 2.1.1.10), encoded by KOCFGI_01613 or KOCFGI_01826.
- S-Adenosyl-L-homocysteine + H2O → Adenine + S-Ribosyl-L-homocysteine in the cytosol. S-adenosylhomocysteine nucleosidase (EC 3.2.2.9), encoded by KOCFGI_03532.
- S-Ribosyl-L-homocysteine → 4,5-dihydroxy-2,3-pentanedione + L-Homocysteine in the cytosol. S-ribosylhomocysteine cleavage enzyme (EC 4.4.1.21), no gene assigned.
- 4,5-dihydroxy-2,3-pentanedione → (2R,4S)-2-methyl-2,4-dihydroxydihydrofuran-3-one in the cytosol. 4,5-dihydroxy-2,3-pentanedione cyclization (spontaneous), spontaneous (no gene).
- H2O + (2R,4S)-2-methyl-2,4-dihydroxydihydrofuran-3-one → (2R,4S)-2-methyl-2,3,3,4-tetrahydroxytetrahydrofuran in the cytosol. (2R,4S)-2-methyl-2,3,3,4-tetrahydroxytetrahydrofuran synthesis (spontaneous), spontaneous (no gene).
- 5-Methyltetrahydrofolate + L-Homocysteine → H+ + L-Methionine + 5,6,7,8-Tetrahydrofolate in the cytosol. Methionine synthase (EC 2.1.1.13), encoded by KOCFGI_00957 or KOCFGI_01613 or KOCFGI_03102 or (KOCFGI_00283 and KOCFGI_00957).
- ATP + H2O + L-Methionine → S-Adenosyl-L-methionine + Phosphate + Diphosphate in the cytosol. Methionine adenosyltransferase (EC 2.5.1.6), encoded by KOCFGI_03625.
- S-Adenosyl-L-methionine + Cytosine ⇌ 5-Methylcytosine + S-Adenosyl-L-homocysteine + H+ in the cytosol. Cytosine 5 methyltransferase (EC 2.1.1.37), encoded by KOCFGI_01646.
- H2O + L-Methionine → 2-Oxobutanoate + Methanethiol + Ammonium in the cytosol. Methionine g lyase (EC 4.4.1.11), encoded by KOCFGI_05821.
- Hydrogen peroxide + L-Methionine → H2O + L-Methionine Sulfoxide in the cytosol. Methionine oxidation (spontaneous), spontaneous (no gene).
- L-Methionine Sulfoxide + Reduced thioredoxin → H2O + L-Methionine + Oxidized thioredoxin in the cytosol. L-methionine-S-oxide reductase (EC 1.8.4.13, 1.8.4.14), encoded by KOCFGI_03230 or KOCFGI_03374 or KOCFGI_05490 or KOCFGI_05916 or (KOCFGI_03053 and KOCFGI_03374) or (KOCFGI_03053 and KOCFGI_05916) or (KOCFGI_03230 and KOCFGI_03374) or (KOCFGI_03230 and KOCFGI_05916).
- Hydrogen peroxide + L-Methionine → H2O + L-methionine-R-sulfoxide in the cytosol. Methionine oxidation 2 (spontaneous), spontaneous (no gene).
- L-methionine-R-sulfoxide + Reduced thioredoxin → H2O + L-Methionine + Oxidized thioredoxin in the cytosol. L-methionine-R-sulfoxide reductase (EC 1.8.4.14), encoded by KOCFGI_00438 or KOCFGI_03230 or KOCFGI_03374 or KOCFGI_05488 or KOCFGI_05490 or KOCFGI_05916 or (KOCFGI_00438 and KOCFGI_03230) or (KOCFGI_03053 and KOCFGI_03374) or (KOCFGI_03053 and KOCFGI_05916) or (KOCFGI_03230 and KOCFGI_03374) or (KOCFGI_03230 and KOCFGI_05916).
- L-Homocysteine + 5 Methyltetrahydropteroyltri L glutamate C25H36N8O12 ⇌ Tetrahydropteroyltri L glutamate C24H34N8O12 + L-Methionine in the cytosol. MS_1, encoded by KOCFGI_00697.
- L-Homocysteine + 5 Methyltetrahydropteroyltri L glutamate C25H36N8O12 → L-Methionine + Tetrahydropteroyltri L glutamate C24H34N8O12 in the cytosol. 5 methyltetrahydropteroyltriglutamate homocysteine S methyltransferase (EC 2.1.1.14), encoded by KOCFGI_00957.
- Hydrogen sulfide + O-Succinyl-L-homoserine ⇌ H+ + L-Homocysteine + Succinate in the cytosol. O-succinylhomoserine lyase (H2S) (EC 2.5.1.-, 2.5.1.48), encoded by KOCFGI_00739 or KOCFGI_03691 or KOCFGI_04430.
- O Acetyl L homoserine + Hydrogen sulfide → Acetate + H+ + L-Homocysteine in the cytosol. O acetylhomoserine  thiol  lyase (EC 2.5.1.49), encoded by KOCFGI_00739 or KOCFGI_04430 or KOCFGI_05293.
- L-Homoserine + Succinyl-CoA → Coenzyme A + O-Succinyl-L-homoserine in the cytosol. Homoserine O-succinyltransferase (EC 2.3.1.46), encoded by KOCFGI_03038.
- L-Cysteine + O-Succinyl-L-homoserine → L-Cystathionine + H+ + Succinate in the cytosol. O-succinylhomoserine lyase (L-cysteine) (EC 2.5.1.48), encoded by KOCFGI_00739 or KOCFGI_04430.
- H2O + O-Succinyl-L-homoserine → 2-Oxobutanoate + H+ + Ammonium + Succinate in the cytosol. O succinylhomoserine lyase  elimination   reversible (EC 2.5.1.48, 4.2.99.9), encoded by KOCFGI_04430.

Genes: KOCFGI_03532, KOCFGI_03236, KOCFGI_04640, KOCFGI_05293, KOCFGI_00739, KOCFGI_04430, KOCFGI_01390, KOCFGI_01646, KOCFGI_01613, KOCFGI_01826, KOCFGI_00912, KOCFGI_03038, KOCFGI_03625, KOCFGI_05821, KOCFGI_00957, KOCFGI_03102, KOCFGI_00283, KOCFGI_03230, KOCFGI_03374, KOCFGI_05490, KOCFGI_05916, KOCFGI_03053, KOCFGI_00438, KOCFGI_05488, KOCFGI_00697, KOCFGI_03691

Subsystem: Methionine Metabolism